One subsystem of EMBL GEMs Prevotella baroniae DSM 16972 JCM 13447, a genome-scale metabolic model of Prevotella baroniae DSM 16972 JCM 13447: 3 reactions and 3 genes.
The model file names no subsystems; reactions are grouped by the subsystem or pathway that their identifiers have in BiGG, VMH, KEGG or MetaCyc, so a group may be only a fragment of its pathway.

1. Imidazole glycerol 3 phosphate synthase, EC 2.4.2.-, 4.1.3.-, 4.3.2.
   L-Glutamine + 5-[(5-phospho-1-deoxyribulos-1-ylamino)methylideneamino]-1-(5-phosphoribosyl)imidazole-4-carboxamide → 5-Amino-1-(5-Phospho-D-ribosyl)imidazole-4-carboxamide + D-erythro-1-(Imidazol-4-yl)glycerol 3-phosphate + L-Glutamate + 2 H+  (cytosol)
   Genes: WP_027444356.1

2. Imidazolonepropionase, EC 3.5.2, 3.5.2.7
   H2O + 4-Imidazolone-5-propanoate → N-Formimidoyl-L-glutamate  (cytosol)
   Genes: WP_027444578.1

3. Phosphoribosyl AMP cyclohydrolase, EC 3.5.4.19
   H+ + H2O + 1-(5-Phosphoribosyl)-AMP → 1-(5-Phosphoribosyl)-5-[(5-phosphoribosylamino)methylideneamino]imidazole-4-carboxamide  (cytosol)
   Genes: WP_025880686.1

Genes: WP_027444356.1, WP_027444578.1, WP_025880686.1

Subsystem: Amino acids and related molecules